AGORA2 Escherichia coli 95 0941: Galactose metabolism
Organism: Escherichia coli 95 0941
15 reactions and 21 genes.

reaction | equation | compartment | EC | gene rule | PMID
galactose-6-phosphate isomerase | 6-Phospho-D-galactose <=> D-Tagatose 6-phosphate | cytosol | 5.3.1.26 | EC950941_RS0106400 or WP_000151734.1 | -
Galactitol-1-phosphate dehydrogenase | Galactitol 1-phosphate + Nicotinamide adenine dinucleotide <=> proton + Nicotinamide adenine dinucleotide - reduced + D-Tagatose 6-phosphate | cytosol | 1.1.1.251 | (EC950941_RS0116975 or WP_000844219.1) or (EC950941_RS0116975 or WP_000844219.1) | -
galactonate dehydratase | D-Galactonate => 2-Dehydro-3-deoxy-D-galactonate + Water | cytosol | 4.2.1.6 | EC950941_RS0102310 or EC950941_RS0102310 | -
2-dehydro-3-deoxygalactonokinase | 2-Dehydro-3-deoxy-D-galactonate + ATP => 2-Dehydro-3-deoxy-D-galactonate 6-phosphate + ADP + proton | cytosol | 2.7.1.58 | EC950941_RS0102320 | -
2-dehydro-3-deoxy-6-phosphogalactonate aldolase | 2-Dehydro-3-deoxy-D-galactonate 6-phosphate <=> Glyceraldehyde 3-phosphate + Pyruvate | cytosol | 4.1.2.21 | EC950941_RS0102315 or (EC950941_RS0121855 or WP_071524591.1) | -
Tagatose-bisphosphate aldolase | D-Tagatose 1,6-biphosphate <=> Dihydroxyacetone phosphate + Glyceraldehyde 3-phosphate | cytosol | 4.1.2.40 | EC950941_RS0122275 | -
galactitol-1-phosphate:NAD+ oxidoreductase | Galactitol 1-phosphate + Nicotinamide adenine dinucleotide <=> L-Tagatose 6-phosphate + Nicotinamide adenine dinucleotide - reduced | cytosol | - | WP_000844219.1 or EC950941_RS0116975 | -
3-Ketolactose galactohydrolase | 3-Ketolactose + Water <=> 3-Keto-beta-D-galactose + beta D-glucose | cytosol | - | EC950941_RS0108130 | -
b-galactosidase | Water + Lactose => D-Galactose + D-glucose | cytosol | 3.2.1.23 | EC950941_RS0108130 or EC950941_RS0108130 | -
Galactokinase | ATP + D-Galactose => ADP + D-galactopyranose 1-phosphate + proton | cytosol | 2.7.1.6 | WP_000053415.1 or EC950941_RS0110085 | -
Galactose-1-Phosphate Uridylyltransferase | D-galactopyranose 1-phosphate + proton + UTP <=> Diphosphate + UDP-D-galactose(2-) | cytosol | 2.7.7.10, 2.7.7.64 | EC950941_RS0110090 or WP_000191530.1 | -
UDPglucose 4-Epimerase | UDPglucose <=> UDP-D-galactose(2-) | cytosol | 5.1.3.2 | EC950941_RS0110095 or WP_001265438.1 | -
UDPglucose-Hexose-1-Phosphate Uridylyltransferase | D-galactopyranose 1-phosphate + UDPglucose <=> D-Glucose 1-phosphate + UDP-D-galactose(2-) | cytosol | 2.7.7.12 | - | -
UTP-Glucose-1-Phosphate Uridylyltransferase | D-Glucose 1-phosphate + proton + UTP <=> Diphosphate + UDPglucose | cytosol | 2.7.7.9 | WP_000718995.1 or EC950941_RS0116750 or EC950941_RS0112610 | -
1,4-Lactone hydroxyacylhydrolase | 1,4-Lactone + Water <=> 4-Hydroxyacid + proton | cytosol | - | WP_000635545.1 | -